AGORA2 Escherichia coli 96 0497: Beta-alanine metabolism
Organism: Escherichia coli 96 0497
8 reactions and 18 genes.

- 4-Aminobutanal + H2O + NAD+ → 4-Aminobutanoate + 2 H+ + NADH in the cytosol. Aminobutyraldehyde Dehydrogenase (EC 1.2.1.-, 1.2.1.19, 1.2.1.3), encoded by (WP_000183978.1 or WP_001075711.1 or WP_000153502.1 or WP_000115948.1) or EC960497_RS15565 or (WP_001289165.1 or EC960497_RS05665 or WP_000799965.1) or EC960497_RS15695.
- 4-Aminobutanal + H2O + NADP+ ⇌ 4-Aminobutanoate + 2 H+ + NADPH in the cytosol. 4-Aminobutyraldehyde:nad[c]+ oxidoreductase (EC 1.2.1.3), encoded by WP_000153502.1 or WP_001075711.1 or WP_000183978.1 or WP_000115948.1.
- L-aspartate + H+ → beta-alanine + CO2 in the cytosol. Aspartate 1-Decarboxylase (EC 4.1.1.11, 4.1.1.15), encoded by 869677.4.4829.peg.
- Anserine + H2O ⇌ 3-Methylhistidine + beta-alanine in the cytosol. beta-Alanyl-N(pai)-methyl-L-histidine hydrolase, encoded by WP_000444561.1.
- beta-Alanopine + H2O + NAD+ ⇌ beta-alanine + H+ + NADH + Pyruvate in the cytosol. N-(D-1-carboxyethyl)-beta-alanine:NAD+ oxidoreductase(beta-alanine-forming), encoded by WP_000624375.1 or EC960497_RS00470.
- H2O + N-Acetyl-beta-alanine ⇌ Acetate + beta-alanine in the cytosol. N-Acetyl-beta-alanine amidohydrolase, encoded by WP_001326138.1 or EC960497_RS20230 or WP_000271153.1.
- beta-Alanyl-CoA ⇌ H+ + Ammonium + acryloyl-CoA(4-) in the cytosol. beta-Alanyl-CoA cmmonia-lyase, encoded by EC960497_RS02805 or WP_001230081.1.
- beta-Aminopropion aldehyde + H2O + NAD+ → beta-alanine + 2 H+ + NADH in the cytosol. Beta-Aminopropion Aldehyde:NAD+ Oxidoreductase, encoded by (WP_001075711.1 or WP_000183978.1 or WP_000153502.1 or WP_000115948.1) or EC960497_RS15695.